AGORA 1.03 Blautia producta DSM 2950: Transport, extracellular (part 1 of 2)
Organism: Blautia producta DSM 2950
147 reactions and 166 genes.

reaction | equation | compartment | EC | gene rule | PMID
meso-2,6-Diaminoheptanedioate transport via proton symport, reversible | meso-2,6-Diaminoheptanedioate [extracellular space] + H+ [extracellular space] ⇌ meso-2,6-Diaminoheptanedioate [cytosol] + H+ [cytosol] | several | - | - | -
Acetaldehyde Reversible Transport | acetaldehyde [extracellular space] ⇌ acetaldehyde [cytosol] | several | - | - | -
N-Acetyl-D-glucosamine transport via PEP:Pyr PTS | N-acetyl-D-glucosamine [extracellular space] + Phosphoenolpyruvate [cytosol] → N-acetyl-D-glucosamine 6-phosphate(2-) [cytosol] + pyruvate [cytosol] | several | - | unknown gene and g.29565.CDS.4108 and g.29565.CDS.4713 and unknown gene | -
Acetate Reversible Transport via Proton Symport | acetate [extracellular space] + H+ [extracellular space] ⇌ acetate [cytosol] + H+ [cytosol] | several | - | - | -
L-alanyl-L-aspartate transport via ABC system | L-alanyl-L-aspartate [extracellular space] + ATP [cytosol] + H2O [cytosol] → ADP [cytosol] + L-alanyl-L-aspartate [cytosol] + H+ [cytosol] + phosphate [cytosol] | several | - | (g.29565.CDS.5214 or g.29565.CDS.4001 or g.29565.CDS.5261 or g.29565.CDS.3473 or g.29565.CDS.1963) or (g.29565.CDS.3113 or g.29565.CDS.5050 or g.29565.CDS.1283 or g.29565.CDS.585 or g.29565.CDS.5489 or g.29565.CDS.4925 or g.29565.CDS.1725 or g.29565.CDS.5630) or (g.29565.CDS.222 or g.29565.CDS.5258 or g.29565.CDS.3404) or (g.29565.CDS.1468 or g.29565.CDS.5196 or g.29565.CDS.5195 or g.29565.CDS.5594 or g.29565.CDS.4805 or g.29565.CDS.1505) | -
L-alanyl-L-glutamine transport via ABC system | L-alanyl-L-glutamine [extracellular space] + ATP [cytosol] + H2O [cytosol] → ADP [cytosol] + L-alanyl-L-glutamine [cytosol] + H+ [cytosol] + phosphate [cytosol] | several | - | (g.29565.CDS.5214 or g.29565.CDS.4001 or g.29565.CDS.5261 or g.29565.CDS.3473 or g.29565.CDS.1963) or (g.29565.CDS.3113 or g.29565.CDS.5050 or g.29565.CDS.1283 or g.29565.CDS.585 or g.29565.CDS.5489 or g.29565.CDS.4925 or g.29565.CDS.1725 or g.29565.CDS.5630) or (g.29565.CDS.222 or g.29565.CDS.5258 or g.29565.CDS.3404) or (g.29565.CDS.1468 or g.29565.CDS.5196 or g.29565.CDS.5195 or g.29565.CDS.5594 or g.29565.CDS.4805 or g.29565.CDS.1505) | -
L-alanyl-L-glutamate transport via ABC system | L-alanyl-L-glutamate [extracellular space] + ATP [cytosol] + H2O [cytosol] → ADP [cytosol] + L-alanyl-L-glutamate [cytosol] + H+ [cytosol] + phosphate [cytosol] | several | - | (g.29565.CDS.5214 or g.29565.CDS.4001 or g.29565.CDS.5261 or g.29565.CDS.3473 or g.29565.CDS.1963) or (g.29565.CDS.3113 or g.29565.CDS.5050 or g.29565.CDS.1283 or g.29565.CDS.585 or g.29565.CDS.5489 or g.29565.CDS.4925 or g.29565.CDS.1725 or g.29565.CDS.5630) or (g.29565.CDS.222 or g.29565.CDS.5258 or g.29565.CDS.3404) or (g.29565.CDS.1468 or g.29565.CDS.5196 or g.29565.CDS.5195 or g.29565.CDS.5594 or g.29565.CDS.4805 or g.29565.CDS.1505) | -
L-alanylglycine transport via ABC system | L-alanylglycine [extracellular space] + ATP [cytosol] + H2O [cytosol] → ADP [cytosol] + L-alanylglycine [cytosol] + H+ [cytosol] + phosphate [cytosol] | several | - | (g.29565.CDS.5214 or g.29565.CDS.4001 or g.29565.CDS.5261 or g.29565.CDS.3473 or g.29565.CDS.1963) or (g.29565.CDS.3113 or g.29565.CDS.5050 or g.29565.CDS.1283 or g.29565.CDS.585 or g.29565.CDS.5489 or g.29565.CDS.4925 or g.29565.CDS.1725 or g.29565.CDS.5630) or (g.29565.CDS.222 or g.29565.CDS.5258 or g.29565.CDS.3404) or (g.29565.CDS.1468 or g.29565.CDS.5196 or g.29565.CDS.5195 or g.29565.CDS.5594 or g.29565.CDS.4805 or g.29565.CDS.1505) | -
L-alanyl-L-histidine transport via ABC system | L-alanyl-L-histidine [extracellular space] + ATP [cytosol] + H2O [cytosol] → ADP [cytosol] + L-alanyl-L-histidine [cytosol] + H+ [cytosol] + phosphate [cytosol] | several | - | (g.29565.CDS.5214 or g.29565.CDS.4001 or g.29565.CDS.5261 or g.29565.CDS.3473 or g.29565.CDS.1963) or (g.29565.CDS.3113 or g.29565.CDS.5050 or g.29565.CDS.1283 or g.29565.CDS.585 or g.29565.CDS.5489 or g.29565.CDS.4925 or g.29565.CDS.1725 or g.29565.CDS.5630) or (g.29565.CDS.222 or g.29565.CDS.5258 or g.29565.CDS.3404) or (g.29565.CDS.1468 or g.29565.CDS.5196 or g.29565.CDS.5195 or g.29565.CDS.5594 or g.29565.CDS.4805 or g.29565.CDS.1505) | -
L-alanyl-L-leucine transport via ABC system | L-alanyl-L-leucine [extracellular space] + ATP [cytosol] + H2O [cytosol] → ADP [cytosol] + L-alanyl-L-leucine [cytosol] + H+ [cytosol] + phosphate [cytosol] | several | - | (g.29565.CDS.5214 or g.29565.CDS.4001 or g.29565.CDS.5261 or g.29565.CDS.3473 or g.29565.CDS.1963) or (g.29565.CDS.3113 or g.29565.CDS.5050 or g.29565.CDS.1283 or g.29565.CDS.585 or g.29565.CDS.5489 or g.29565.CDS.4925 or g.29565.CDS.1725 or g.29565.CDS.5630) or (g.29565.CDS.222 or g.29565.CDS.5258 or g.29565.CDS.3404) or (g.29565.CDS.1468 or g.29565.CDS.5196 or g.29565.CDS.5195 or g.29565.CDS.5594 or g.29565.CDS.4805 or g.29565.CDS.1505) | -
L-alanyl-L-threonine transport via ABC system | L-alanyl-L-threonine [extracellular space] + ATP [cytosol] + H2O [cytosol] → ADP [cytosol] + L-alanyl-L-threonine [cytosol] + H+ [cytosol] + phosphate [cytosol] | several | - | (g.29565.CDS.5214 or g.29565.CDS.4001 or g.29565.CDS.5261 or g.29565.CDS.3473 or g.29565.CDS.1963) or (g.29565.CDS.3113 or g.29565.CDS.5050 or g.29565.CDS.1283 or g.29565.CDS.585 or g.29565.CDS.5489 or g.29565.CDS.4925 or g.29565.CDS.1725 or g.29565.CDS.5630) or (g.29565.CDS.222 or g.29565.CDS.5258 or g.29565.CDS.3404) or (g.29565.CDS.1468 or g.29565.CDS.5196 or g.29565.CDS.5195 or g.29565.CDS.5594 or g.29565.CDS.4805 or g.29565.CDS.1505) | -
L-Alanine Reversible Transport via Proton Symport | L-alanine [extracellular space] + H+ [extracellular space] ⇌ L-alanine [cytosol] + H+ [cytosol] | several | - | - | -
arbutin transport via PEP:Pyr PTS | Arbutin [extracellular space] + Phosphoenolpyruvate [cytosol] → Arbutin 6-phosphate [cytosol] + pyruvate [cytosol] | several | - | g.29565.CDS.4108 and unknown gene and g.29565.CDS.4713 and unknown genes | -
L-arabinose transport via ABC system | L-arabinose [extracellular space] + ATP [cytosol] + H2O [cytosol] → ADP [cytosol] + L-arabinose [cytosol] + H+ [cytosol] + phosphate [cytosol] | several | 3.6.3.17 | (g.29565.CDS.5878 or g.29565.CDS.2971) or ((g.29565.CDS.443 or g.29565.CDS.441 or g.29565.CDS.3787 or g.29565.CDS.3162 or g.29565.CDS.3486 or g.29565.CDS.4057 or g.29565.CDS.3086 or g.29565.CDS.4241 or g.29565.CDS.3527) and (g.29565.CDS.4416 or g.29565.CDS.2860 or g.29565.CDS.3747 or g.29565.CDS.3302 or g.29565.CDS.4676 or g.29565.CDS.5946 or g.29565.CDS.3080) and (g.29565.CDS.3387 or g.29565.CDS.504 or g.29565.CDS.3510 or g.29565.CDS.3949 or g.29565.CDS.3553 or g.29565.CDS.2021 or g.29565.CDS.5151 or g.29565.CDS.3451)) or (unknown gene and g.29565.CDS.2339 and g.29565.CDS.3407) | -
L arginine transport in via proton symport | L-argininium(1+) [extracellular space] + H+ [extracellular space] → L-argininium(1+) [cytosol] + H+ [cytosol] | several | - | - | -
Y+Lat2 Utilized Transport | L-argininium(1+) [extracellular space] + Ornithine [cytosol] ⇌ L-argininium(1+) [cytosol] + Ornithine [extracellular space] | several | - | g.29565.CDS.323 or g.29565.CDS.2856 | -
arsenobetaine transport in via proton symport | Arsenobetaine [extracellular space] + H+ [extracellular space] ⇌ Arsenobetaine [cytosol] + H+ [cytosol] | several | - | g.29565.CDS.2272 or g.29565.CDS.2621 or g.29565.CDS.324 | -
L-asparagine reversible transport via proton symport | L-asparagine [extracellular space] + H+ [extracellular space] ⇌ L-asparagine [cytosol] + H+ [cytosol] | several | - | - | -
L-aspartate reversible transport via proton symport | L-aspartate(1-) [extracellular space] + H+ [extracellular space] ⇌ L-aspartate(1-) [cytosol] + H+ [cytosol] | several | - | - | -
Biotin transport via ABC system | ATP [cytosol] + Biotin [extracellular space] + H2O [cytosol] → ADP [cytosol] + Biotin [cytosol] + H+ [cytosol] + phosphate [cytosol] | several | - | g.29565.CDS.2829 | -
butanesulfonate transport via ABC system | ATP [cytosol] + butanesulfonate [extracellular space] + H2O [cytosol] → ADP [cytosol] + butanesulfonate [cytosol] + H+ [cytosol] + phosphate [cytosol] | several | - | unknown gene and g.29565.CDS.4033 and unknown gene | -
cadmium transport out via ABC system | ATP [cytosol] + Cadmium [cytosol] + H2O [cytosol] → ADP [cytosol] + Cadmium [extracellular space] + H+ [cytosol] + phosphate [cytosol] | several | 3.6.3.3, 3.6.3.46 | g.29565.CDS.1369 or g.29565.CDS.4723 or g.29565.CDS.2675 or g.29565.CDS.5356 or g.29565.CDS.1366 or g.29565.CDS.5773 | -
cadmium transport out via antiport, reversible | Cadmium [cytosol] + H+ [extracellular space] + potassium [extracellular space] ⇌ Cadmium [extracellular space] + H+ [cytosol] + potassium [cytosol] | several | - | g.29565.CDS.5329 | -
potassium transport via uniport reversible (facilitated diffusion) | potassium [extracellular space] ⇌ potassium [cytosol] | several | - | g.29565.CDS.4367 | -
potassium proton antiporter irreversible | H+ [extracellular space] + potassium [cytosol] → H+ [cytosol] + potassium [extracellular space] | several | - | g.29565.CDS.1680 or (g.29565.CDS.5368 or g.29565.CDS.4063) or g.29565.CDS.5232 or g.29565.CDS.1549 | -
H+/K+ Gastric/Non-Gastric P-ATPase And ABC ATPase | ATP [cytosol] + H2O [cytosol] + potassium [extracellular space] → ADP [cytosol] + H+ [extracellular space] + potassium [cytosol] + phosphate [cytosol] | several | 3.6.3.10, 3.6.3.12 | g.29565.CDS.1850 or g.29565.CDS.1536 or g.29565.CDS.1421 | -
Zinc transport out via antiport | H+ [extracellular space] + potassium [extracellular space] + Zinc [cytosol] ⇌ H+ [cytosol] + potassium [cytosol] + Zinc [extracellular space] | several | - | g.29565.CDS.5329 | -
cellobiose transport via PEPPyr PTS | cellobiose [extracellular space] + Phosphoenolpyruvate [cytosol] → 6-Phospho-beta-D-glucosyl-(1,4)-D-glucose [cytosol] + pyruvate [cytosol] | several | - | g.29565.CDS.1757 and g.29565.CDS.1806 | -
L-cysteinylglycine transport via ABC system | ATP [cytosol] + L-cysteinylglycine [extracellular space] + H2O [cytosol] → ADP [cytosol] + L-cysteinylglycine [cytosol] + H+ [cytosol] + phosphate [cytosol] | several | - | (g.29565.CDS.5214 or g.29565.CDS.4001 or g.29565.CDS.5261 or g.29565.CDS.3473 or g.29565.CDS.1963) or (g.29565.CDS.3113 or g.29565.CDS.5050 or g.29565.CDS.1283 or g.29565.CDS.585 or g.29565.CDS.5489 or g.29565.CDS.4925 or g.29565.CDS.1725 or g.29565.CDS.5630) or (g.29565.CDS.222 or g.29565.CDS.5258 or g.29565.CDS.3404) or (g.29565.CDS.1468 or g.29565.CDS.5196 or g.29565.CDS.5195 or g.29565.CDS.5594 or g.29565.CDS.4805 or g.29565.CDS.1505) | -
choline transport via proton symport, reversible | Choline [extracellular space] + H+ [extracellular space] ⇌ Choline [cytosol] + H+ [cytosol] | several | - | g.29565.CDS.5444 | -
Chitobiose transport via ABC system | ATP [cytosol] + N,N-diacetylchitobiose [extracellular space] + H2O [cytosol] → ADP [cytosol] + N,N-diacetylchitobiose [cytosol] + H+ [cytosol] + phosphate [cytosol] | several | - | - | -
citrate-ca2[c]:H+ symporter | calcium(2+) [extracellular space] + Citrate [extracellular space] + H+ [extracellular space] ⇌ calcium(2+) [cytosol] + Citrate [cytosol] + H+ [cytosol] | several | - | - | -
Chloride Transport via Oxalate Antiport (2:1) | 2 Chloride [extracellular space] + oxalate(2-) [cytosol] → 2 Chloride [cytosol] + oxalate(2-) [extracellular space] | several | - | - | -
Major Facilitator(MFS) TCDB:2.A.1.14.6 | Chloride [extracellular space] ⇌ Chloride [cytosol] | several | - | g.29565.CDS.854 | -
CO2 Transporter via Diffusion | CO2 [extracellular space] ⇌ CO2 [cytosol] | several | - | - | -
cobalt transport in/out via permease (no H+) | Co2+ [cytosol] ⇌ Co2+ [extracellular space] | several | - | g.29565.CDS.205 or g.29565.CDS.1071 | -
chromate transport out via proton antiport | chromate [cytosol] + H+ [extracellular space] ⇌ chromate [extracellular space] + H+ [cytosol] | several | - | g.29565.CDS.4590 or g.29565.CDS.4950 | -
L-cysteine reversible transport via proton symport | L-cysteine [extracellular space] + H+ [extracellular space] ⇌ L-cysteine [cytosol] + H+ [cytosol] | several | - | - | -
2-dehydro-3-deoxy-D-gluconate transport via proton symport, reversible | 2-Dehydro-3-deoxy-D-gluconate [extracellular space] + H+ [extracellular space] ⇌ 2-Dehydro-3-deoxy-D-gluconate [cytosol] + H+ [cytosol] | several | - | g.29565.CDS.956 | -
Dextrin uptake via ABC transporter | ATP [cytosol] + Dextrin [extracellular space] + H2O [cytosol] → ADP [cytosol] + Dextrin [cytosol] + H+ [cytosol] + phosphate [cytosol] | several | - | - | -
Deoxyribose transport via ABC system | ATP [cytosol] + 2-deoxy-D-ribose [extracellular space] + H2O [cytosol] → ADP [cytosol] + 2-deoxy-D-ribose [cytosol] + H+ [cytosol] + phosphate [cytosol] | several | - | unknown genes and g.29565.CDS.1216 | -
D-Lactate Transport via Proton Symport | H+ [extracellular space] + (R)-lactate [extracellular space] ⇌ H+ [cytosol] + (R)-lactate [cytosol] | several | - | - | -
Ethanolamine transport in via proton symport | etha [extracellular space] + H+ [extracellular space] → Ethanolamine [cytosol] + H+ [cytosol] | several | - | g.29565.CDS.3077 | -
ethanesulfonate transport via ABC system | ATP [cytosol] + ethanesulfonate [extracellular space] + H2O [cytosol] → ADP [cytosol] + ethanesulfonate [cytosol] + H+ [cytosol] + phosphate [cytosol] | several | - | unknown gene and g.29565.CDS.4033 and unknown gene | -
Ethanol Reversible Transport | ethanol [extracellular space] ⇌ ethanol [cytosol] | several | - | - | -
iron (II) transport via ABC system | ATP [cytosol] + Fe2+ [extracellular space] + H2O [cytosol] → ADP [cytosol] + Fe2+ [cytosol] + H+ [cytosol] + phosphate [cytosol] | several | - | g.29565.CDS.5820 or g.29565.CDS.2616 or g.29565.CDS.5813 or g.29565.CDS.3145 or g.29565.CDS.2470 | -
iron (III) transport via ABC system | ATP [cytosol] + Fe3+ [extracellular space] + H2O [cytosol] → ADP [cytosol] + Fe3+ [cytosol] + H+ [cytosol] + phosphate [cytosol] | several | 3.6.3.30 | - | -
Ferrichrome transport via ABC module | ATP [cytosol] + Ferrichrome [extracellular space] + H2O [cytosol] → ADP [cytosol] + Ferrichrome [cytosol] + H+ [cytosol] + phosphate [cytosol] | several | - | unknown gene and (g.29565.CDS.5613 or g.29565.CDS.5786) and (g.29565.CDS.5701 or g.29565.CDS.5729) | -
formate transport in via proton symport | Formate [extracellular space] + H+ [extracellular space] ⇌ Formate [cytosol] + H+ [cytosol] | several | - | - | -
D-fructose transport via PEP:Pyr PTS | D-Fructose [extracellular space] + Phosphoenolpyruvate [cytosol] → D-Fructose 1-phosphate [cytosol] + pyruvate [cytosol] | several | - | g.29565.CDS.4108 and g.29565.CDS.4713 and g.29565.CDS.4910 and g.29565.CDS.4910 and g.29565.CDS.4910 | -
fumarate reversible transport via symport | Fumarate [extracellular space] + H+ [extracellular space] ⇌ Fumarate [cytosol] + H+ [cytosol] | several | - | g.29565.CDS.3713 or g.29565.CDS.1840 or g.29565.CDS.4732 | -
Galactitol transport via PEP:Pyr PTS | galactitol [extracellular space] + Phosphoenolpyruvate [cytosol] → Galactitol 1-phosphate [cytosol] + pyruvate [cytosol] | several | - | unknown gene and g.29565.CDS.4108 and g.29565.CDS.4713 and unknown genes | -
D-galactose transport via ABC system | ATP [cytosol] + D-Galactose [extracellular space] + H2O [cytosol] → ADP [cytosol] + D-Galactose [cytosol] + H+ [cytosol] + phosphate [cytosol] | several | 3.6.3.17 | g.29565.CDS.2313 and g.29565.CDS.2933 and g.29565.CDS.2349 | -
D-glucosamine transport via PEP:Pyr PTS | D-Glucosamine [extracellular space] + Phosphoenolpyruvate [cytosol] → D-Glucosamine 6-phosphate [cytosol] + pyruvate [cytosol] | several | - | g.29565.CDS.4108 and g.29565.CDS.4713 | -
Glycoaldehydye reversible transport | glycolaldehyde [extracellular space] ⇌ glycolaldehyde [cytosol] | several | - | - | -
D-glucose transport via ABC system | ATP [cytosol] + D-glucose [extracellular space] + H2O [cytosol] → ADP [cytosol] + D-glucose [cytosol] + H+ [cytosol] + phosphate [cytosol] | several | 3.6.3.17 | (g.29565.CDS.5878 or g.29565.CDS.2971) or ((g.29565.CDS.443 or g.29565.CDS.441 or g.29565.CDS.3787 or g.29565.CDS.3162 or g.29565.CDS.3486 or g.29565.CDS.4057 or g.29565.CDS.3086 or g.29565.CDS.4241 or g.29565.CDS.3527) and (g.29565.CDS.4416 or g.29565.CDS.2860 or g.29565.CDS.3747 or g.29565.CDS.3302 or g.29565.CDS.4676 or g.29565.CDS.5946 or g.29565.CDS.3080) and (g.29565.CDS.3387 or g.29565.CDS.504 or g.29565.CDS.3510 or g.29565.CDS.3949 or g.29565.CDS.3553 or g.29565.CDS.2021 or g.29565.CDS.5151 or g.29565.CDS.3451)) | -
D-glucose transport via PEP:Pyr PTS | D-glucose [extracellular space] + Phosphoenolpyruvate [cytosol] → D-Glucose 6-phosphate [cytosol] + pyruvate [cytosol] | several | - | unknown genes and g.29565.CDS.4108 and g.29565.CDS.4713 and unknown gene | -
L-glutamine reversible transport via proton symport | L-glutamine [extracellular space] + H+ [extracellular space] ⇌ L-glutamine [cytosol] + H+ [cytosol] | several | - | - | -
L-glutamate transport via proton symport, reversible | L-glutamate(1-) [extracellular space] + H+ [extracellular space] ⇌ L-glutamate(1-) [cytosol] + H+ [cytosol] | several | - | g.29565.CDS.5567 | -
Glycyl-L-asparagine transport via ABC system | ATP [cytosol] + Glycyl-L-asparagine [extracellular space] + H2O [cytosol] → ADP [cytosol] + Glycyl-L-asparagine [cytosol] + H+ [cytosol] + phosphate [cytosol] | several | - | (g.29565.CDS.5214 or g.29565.CDS.4001 or g.29565.CDS.5261 or g.29565.CDS.3473 or g.29565.CDS.1963) or (g.29565.CDS.3113 or g.29565.CDS.5050 or g.29565.CDS.1283 or g.29565.CDS.585 or g.29565.CDS.5489 or g.29565.CDS.4925 or g.29565.CDS.1725 or g.29565.CDS.5630) or (g.29565.CDS.222 or g.29565.CDS.5258 or g.29565.CDS.3404) or (g.29565.CDS.1468 or g.29565.CDS.5196 or g.29565.CDS.5195 or g.29565.CDS.5594 or g.29565.CDS.4805 or g.29565.CDS.1505) | -
Glycyl-L-aspartate transport via ABC system | ATP [cytosol] + Glycyl-L-aspartate [extracellular space] + H2O [cytosol] → ADP [cytosol] + Glycyl-L-aspartate [cytosol] + H+ [cytosol] + phosphate [cytosol] | several | - | (g.29565.CDS.5214 or g.29565.CDS.4001 or g.29565.CDS.5261 or g.29565.CDS.3473 or g.29565.CDS.1963) or (g.29565.CDS.3113 or g.29565.CDS.5050 or g.29565.CDS.1283 or g.29565.CDS.585 or g.29565.CDS.5489 or g.29565.CDS.4925 or g.29565.CDS.1725 or g.29565.CDS.5630) or (g.29565.CDS.222 or g.29565.CDS.5258 or g.29565.CDS.3404) or (g.29565.CDS.1468 or g.29565.CDS.5196 or g.29565.CDS.5195 or g.29565.CDS.5594 or g.29565.CDS.4805 or g.29565.CDS.1505) | -
Glycine betaine transport via proton symport, reversible | glycine betaine [extracellular space] + H+ [extracellular space] ⇌ glycine betaine [cytosol] + H+ [cytosol] | several | - | g.29565.CDS.2272 or g.29565.CDS.2621 or g.29565.CDS.324 | -
sn-Glycerol 3-phosphate transport via ABC system | ATP [cytosol] + Glycerol 3-phosphate [extracellular space] + H2O [cytosol] → ADP [cytosol] + Glycerol 3-phosphate [cytosol] + H+ [cytosol] + phosphate [cytosol] | several | 3.6.3.20 | g.29565.CDS.873 or g.29565.CDS.4176 | -
glycerol-3-phosphate transport in via proton symport | Glycerol 3-phosphate [extracellular space] + H+ [extracellular space] ⇌ Glycerol 3-phosphate [cytosol] + H+ [cytosol] | several | - | g.29565.CDS.3356 | -
Gly-Cys ABC transporter | ATP [cytosol] + Gly-Cys [extracellular space] + H2O [cytosol] → ADP [cytosol] + Gly-Cys [cytosol] + H+ [cytosol] + phosphate [cytosol] | several | - | (g.29565.CDS.5214 or g.29565.CDS.4001 or g.29565.CDS.5261 or g.29565.CDS.3473 or g.29565.CDS.1963) or (g.29565.CDS.3113 or g.29565.CDS.5050 or g.29565.CDS.1283 or g.29565.CDS.585 or g.29565.CDS.5489 or g.29565.CDS.4925 or g.29565.CDS.1725 or g.29565.CDS.5630) or (g.29565.CDS.222 or g.29565.CDS.5258 or g.29565.CDS.3404) or (g.29565.CDS.1468 or g.29565.CDS.5196 or g.29565.CDS.5195 or g.29565.CDS.5594 or g.29565.CDS.4805 or g.29565.CDS.1505) | -
Glycyl-L-glutamine transport via ABC system | ATP [cytosol] + Glycyl-L-glutamine [extracellular space] + H2O [cytosol] → ADP [cytosol] + Glycyl-L-glutamine [cytosol] + H+ [cytosol] + phosphate [cytosol] | several | - | (g.29565.CDS.5214 or g.29565.CDS.4001 or g.29565.CDS.5261 or g.29565.CDS.3473 or g.29565.CDS.1963) or (g.29565.CDS.3113 or g.29565.CDS.5050 or g.29565.CDS.1283 or g.29565.CDS.585 or g.29565.CDS.5489 or g.29565.CDS.4925 or g.29565.CDS.1725 or g.29565.CDS.5630) or (g.29565.CDS.222 or g.29565.CDS.5258 or g.29565.CDS.3404) or (g.29565.CDS.1468 or g.29565.CDS.5196 or g.29565.CDS.5195 or g.29565.CDS.5594 or g.29565.CDS.4805 or g.29565.CDS.1505) | -
Glycyl-L-glutamate transport via ABC system | ATP [cytosol] + Glycyl-L-glutamate [extracellular space] + H2O [cytosol] → ADP [cytosol] + Glycyl-L-glutamate [cytosol] + H+ [cytosol] + phosphate [cytosol] | several | - | (g.29565.CDS.5214 or g.29565.CDS.4001 or g.29565.CDS.5261 or g.29565.CDS.3473 or g.29565.CDS.1963) or (g.29565.CDS.3113 or g.29565.CDS.5050 or g.29565.CDS.1283 or g.29565.CDS.585 or g.29565.CDS.5489 or g.29565.CDS.4925 or g.29565.CDS.1725 or g.29565.CDS.5630) or (g.29565.CDS.222 or g.29565.CDS.5258 or g.29565.CDS.3404) or (g.29565.CDS.1468 or g.29565.CDS.5196 or g.29565.CDS.5195 or g.29565.CDS.5594 or g.29565.CDS.4805 or g.29565.CDS.1505) | -
Transport of Glycylleucine by the Apical Pept1 Amino Acid Transporters | Glycylleucine [extracellular space] + H+ [extracellular space] → Glycylleucine [cytosol] + H+ [cytosol] | several | - | (g.29565.CDS.5214 or g.29565.CDS.4001 or g.29565.CDS.5261 or g.29565.CDS.3473 or g.29565.CDS.1963) or (g.29565.CDS.3113 or g.29565.CDS.5050 or g.29565.CDS.1283 or g.29565.CDS.585 or g.29565.CDS.5489 or g.29565.CDS.4925 or g.29565.CDS.1725 or g.29565.CDS.5630) or (g.29565.CDS.222 or g.29565.CDS.5258 or g.29565.CDS.3404) or (g.29565.CDS.1468 or g.29565.CDS.5196 or g.29565.CDS.5195 or g.29565.CDS.5594 or g.29565.CDS.4805 or g.29565.CDS.1505) | -